Purine metabolism in an organism or community that the file does not name
Subsystem of SRR9220042.asm1 (Gibbons-Lab/2021_microbiome_course_data), a genome-scale metabolic model of an organism or community that the file does not name. It holds 11 reactions and 9 genes.
The model file names no subsystems; reactions are grouped by the subsystem or pathway that their identifiers have in BiGG, VMH, KEGG or MetaCyc, so a group may be only a fragment of its pathway.

- DGDP + H+ + Phosphoenolpyruvate -> DGTP + Pyruvate in the cytosol. DGTP:pyruvate 2-O-phosphotransferase, cytosol (EC 2.7.1.40), encoded by k141_177_37 or k141_78_20.
- Allantoin [extracellular space] + H+ [extracellular space] -> Allantoin [cytosol] + H+ [cytosol]. Allantoin transport in via proton symport, encoded by k141_289_4.
- ATP + Reduced FMN -> DATP + FMN C17H19N4O9P + H2O in the cytosol. ANTDR, encoded by k141_273_13.
- ATP + Deoxyguanosine -> ADP + DGMP + H+ in the cytosol. Deoxyguanosine kinase (EC 2.7.1.113, 2.7.1.145, 2.7.1.74), encoded by k141_310_17.
- ATP + GTP + 6 H+ -> AMP + PppGpp in the cytosol. GDPDPKE, encoded by k141_310_15.
- H2O + PppGpp -> 8 H+ + Phosphate + Guanosine 3',5'-bis(diphosphate) in the cytosol. GDTPR, encoded by k141_135_45.
- H2O + PppGpp -> GTP + 7 H+ + Diphosphate in the cytosol. PPGPPDPE, encoded by k141_310_15.
- Guanosine + H2O -> Guanine + D-Ribose in the cytosol. Ribosylpyrimidine nucleosidase (EC 3.2.2.1, 3.2.2.8), encoded by k141_288_15.
- ATP + IDP <-> ADP + ITP in the cytosol. Nucleoside diphosphate kinase  ATPIDP (EC 2.7.4.6), encoded by k141_135_65.
- Reduced FMN + GTP -> DGTP + FMN C17H19N4O9P + H2O in the cytosol. RNTR2_2, encoded by k141_273_13.
- DADP + H+ + Phosphoenolpyruvate -> DATP + Pyruvate in the cytosol. DATP:pyruvate O2-phosphotransferase Purine metabolism EC:2.7.1.40, encoded by k141_78_20.